GCM_P1_P5 (itsamit/GCM): One carbon pool by folate
Organism: an organism or community that the file does not name
21 reactions and 14 genes.
The model file names no subsystems; reactions are grouped by the subsystem or pathway that their identifiers have in BiGG, VMH, KEGG or MetaCyc, so a group may be only a fragment of its pathway.

1. 5-methyltetrahydrofolate:NADP+ oxidoreductase (rxn00910_c0bsp), EC 1.5.1.20
   5-Methyltetrahydrofolate + NADP <-> 5-10-Methylenetetrahydrofolate + NADPH + H+  (c0bsp)
   Genes: fig|6666666.1000596.peg.2047

2. 5,10-methylenetetrahydrofolate:NADP+ oxidoreductase (rxn00907_c0bsp), EC 1.5.1.5
   NADP + 5-10-Methylenetetrahydrofolate <-> 5-10-Methenyltetrahydrofolate + NADPH  (c0bsp)
   Genes: fig|6666666.1000596.peg.1841 and fig|6666666.1000596.peg.1841

3. 5,10-Methenyltetrahydrofolate 5-hydrolase(decyclizing) (rxn01211_c0bsp), EC 3.5.4.9
   H2O + 5-10-Methenyltetrahydrofolate <-> H+ + 10-Formyltetrahydrofolate  (c0bsp)
   Genes: fig|6666666.1000596.peg.2991 or (fig|6666666.1000596.peg.1841 and fig|6666666.1000596.peg.1841)

4. Formate:tetrahydrofolate ligase (ADP-forming) (rxn00690_c0bsp), EC 6.3.4.3
   ATP + Formate + Tetrahydrofolate <-> ADP + Phosphate + 10-Formyltetrahydrofolate  (c0bsp)
   Genes: fig|6666666.1000596.peg.2991

5. rxn03005 (rxn03005_c0bsp), EC 2.1.2.2
   N-Formyl-GAR + 2 H+ + Tetrahydrofolate <-> GAR + H2O + 5-10-Methenyltetrahydrofolate  (c0bsp)
   Genes: fig|6666666.1000596.peg.2804 or fig|6666666.1000596.peg.4454

6. S Aminomethyldihydrolipoylprotein 6S tetrahydrofolate aminomethyltransferase ammonia forming (rxn01652_c0bsp), EC 2.1.2.10
   H2O + 5-10-Methenyltetrahydrofolate <-> H+ + 5-Formyltetrahydrofolate  (c0bsp)
   Genes: fig|6666666.1000596.peg.2804 or fig|6666666.1000596.peg.4454

7. 5-Formyltetrahydrofolate:L-glutamate N-formiminotransferase (rxn02283_c0bsp), EC 2.1.2.5
   5-Formyltetrahydrofolate + L-Glutamate <-> N-Formyl-L-glutamate + H+ + Tetrahydrofolate  (c0bsp)
   Genes: fig|6666666.1000596.peg.446

8. 5,6,7,8-Tetrahydrofolate:NADP+ oxidoreductase (rxn00686_c0bsp), EC 1.5.1.3
   NADP + Tetrahydrofolate <-> NADPH + H+ + Dihydrofolate  (c0bsp)
   Genes: fig|6666666.1000596.peg.970

9. Dihydrofolate:NADP+ oxidoreductase (rxn01602_c0bsp), EC 1.5.1.3
   NADP + Dihydrofolate <-> Folate + NADPH + H+  (c0bsp)
   Genes: fig|6666666.1000596.peg.970

10. 5-Formyltetrahydrofolate cyclo-ligase (ADP-forming) (rxn01653_c0bsp), EC 6.3.3.2
   ATP + 5-Formyltetrahydrofolate -> ADP + Phosphate + 5-10-Methenyltetrahydrofolate  (c0bsp)
   Genes: fig|6666666.1000596.peg.4419

11. 5-methyltetrahydrofolate:NAD+ oxidoreductase (rxn04954_c0bsp), EC 1.5.1.20
   NAD + 5-Methyltetrahydrofolate <-> NADH + H+ + 5-10-Methylenetetrahydrofolate  (c0bsp)
   Genes: fig|6666666.1000596.peg.2047

12. 5,10-methylenetetrahydrofolate:NADP+ oxidoreductase (rxn00907_c0ml), EC 1.5.1.5
   NADP + 5-10-Methylenetetrahydrofolate <-> 5-10-Methenyltetrahydrofolate + NADPH  (c0ml)
   Genes: fig|6666666.1000594.peg.406 and fig|6666666.1000594.peg.406

13. 5,10-Methenyltetrahydrofolate 5-hydrolase(decyclizing) (rxn01211_c0ml), EC 3.5.4.9
   H2O + 5-10-Methenyltetrahydrofolate <-> H+ + 10-Formyltetrahydrofolate  (c0ml)
   Genes: fig|6666666.1000594.peg.406 and fig|6666666.1000594.peg.406

14. 5-Formiminotetrahydrofolate ammonia-lyase (cyclizing) (rxn01654_c0ml), EC 4.3.1.4
   NH3 + 5-10-Methenyltetrahydrofolate -> 5-Formiminotetrahydrofolate + 2 H+  (c0ml)
   Genes: fig|6666666.1000594.peg.2101

15. rxn03005 (rxn03005_c0ml), EC 2.1.2.2
   N-Formyl-GAR + 2 H+ + Tetrahydrofolate <-> GAR + H2O + 5-10-Methenyltetrahydrofolate  (c0ml)
   Genes: fig|6666666.1000594.peg.427

16. S Aminomethyldihydrolipoylprotein 6S tetrahydrofolate aminomethyltransferase ammonia forming (rxn01652_c0ml), EC 2.1.2.10
   H2O + 5-10-Methenyltetrahydrofolate <-> H+ + 5-Formyltetrahydrofolate  (c0ml)
   Genes: fig|6666666.1000594.peg.427

17. 5-Formyltetrahydrofolate:L-glutamate N-formiminotransferase (rxn02283_c0ml), EC 2.1.2.5
   5-Formyltetrahydrofolate + L-Glutamate <-> N-Formyl-L-glutamate + H+ + Tetrahydrofolate  (c0ml)
   Genes: fig|6666666.1000594.peg.2220

18. 5,6,7,8-Tetrahydrofolate:NADP+ oxidoreductase (rxn00686_c0ml), EC 1.5.1.3
   NADP + Tetrahydrofolate <-> NADPH + H+ + Dihydrofolate  (c0ml)
   Genes: fig|6666666.1000594.peg.1525

19. Dihydrofolate:NADP+ oxidoreductase (rxn01602_c0ml), EC 1.5.1.3
   Dihydrofolate + NADP <-> Folate + NADPH + H+  (c0ml)
   Genes: fig|6666666.1000594.peg.1525

20. 5-Formyltetrahydrofolate cyclo-ligase (ADP-forming) (rxn01653_c0ml), EC 6.3.3.2
   ATP + 5-Formyltetrahydrofolate -> ADP + Phosphate + 5-10-Methenyltetrahydrofolate  (c0ml)
   Genes: fig|6666666.1000594.peg.1633

21. 5-methyltetrahydrofolate:NADP+ oxidoreductase (rxn00910_c0ml), EC 1.5.1.20
   H+ + 5-10-Methylenetetrahydrofolate + NADPH -> 5-Methyltetrahydrofolate + NADP  (c0ml)
   Genes: unknown gene

Genes: fig|6666666.1000596.peg.2047, fig|6666666.1000596.peg.1841, fig|6666666.1000596.peg.446, fig|6666666.1000596.peg.2991, fig|6666666.1000596.peg.4419, fig|6666666.1000596.peg.2804, fig|6666666.1000596.peg.4454, fig|6666666.1000596.peg.970, fig|6666666.1000594.peg.406, fig|6666666.1000594.peg.2220, fig|6666666.1000594.peg.2101, fig|6666666.1000594.peg.1633, fig|6666666.1000594.peg.427, fig|6666666.1000594.peg.1525